Zeatin biosynthesis in Corynebacterium jeikeium (strain K411)
Subsystem of Path2Models BMID000000141918, a genome-scale metabolic model of Corynebacterium jeikeium (strain K411). It holds 1 reaction and 1 gene.
The model assigns no subsystems; reactions are grouped by the KEGG pathway of their KEGG reaction, so a group may be only a fragment of its pathway. Arrows are two-way because the pipeline did not curate directions.

reaction | equation | compartment | EC | gene rule | PMID
delta2-isopentenyl-diphosphate:tRNA isopentenyltransferase | Dimethylallyl diphosphate + polynucleotide <-> diphosphate(3-) + tRNA containing 6-isopentenyladenosine | intracellular | 2.5.1.75, 2.5.1.8 | jk1111 | -